A KEGG organism pathway
Organism: Gordonia sp. X0973 (Prokaryotes > Bacteria > Actinomycetota > Gordonia)
The steps and any description are KEGG's general ones. This genome's genes are matched to them by orthology.
Only part of this genome's gene assignments is listed here.

[Interactions and regulation (reference wiring, genes placed by orthology)]
  beta-Lactam antibiotics activates HUN08_09380 [blaR1].

[Genes]
  HUN08_09380: M48 family metalloprotease [K02172]

This pathway is beta-Lactam resistance - Gordonia sp. X0973.
KEGG pathway goo01501
Class: Human Diseases > Drug resistance: antimicrobial
